One subsystem of AGORA2 Staphylococcus epidermidis NIHLM031, a genome-scale metabolic model of Staphylococcus epidermidis NIHLM031, version 2.01: 35 reactions and 51 genes.

reaction | equation | compartment | EC | gene rule | PMID
1-Pyrroline-4-hydroxy-2-carboxylate aminohydrolase (decyclizing) | 1-Pyrroline-4-hydroxy-2-carboxylate + H2O + H+ <-> 2,5-Dioxopentanoate + Ammonium | cytosol | 3.5.4.22 | HMPREF9980_RS11470 | -
5-deoxyadenosine nuclosidase | 5-Deoxyadenosine + H2O -> 5-deoxyribose + Adenine | cytosol | - | - | -
acetylornithine transaminase | N(2)-acetyl-L-ornithine + 2-Oxoglutarate <-> 2-acetamido-5-oxopentanoate + L-glutamate | cytosol | 2.6.1.11 | 979214.3.843_7.peg | -
ornithine transacetylase | N(2)-acetyl-L-ornithine + L-glutamate <-> N-acetyl-L-glutamate(2-) + Ornithine | cytosol | 2.3.1.35 | 979214.3.1376_17.peg or 979214.3.1706_17.peg or 979214.3.1964_17.peg | -
acetylglutamate kinase | N-acetyl-L-glutamate(2-) + ATP -> N-acetyl-L-gamma-glutamyl phosphate(3-) + ADP | cytosol | 2.7.2.8 | 979214.3.842_19_1.peg | -
L-Arginine:glycine amidinotransferase | 4-Aminobutanoate + L-arginine <-> 4-Guanidinobutanoate + Ornithine | cytosol | - | HMPREF9980_RS11435 or WP_002446727.1 | -
ornithine cyclodeaminase | Ornithine -> Ammonium + L-proline | cytosol | 4.3.1.12 | 979214.3.2293.peg | -
L-ProlineNADP+ 5-oxidoreductase | NADP+ + L-proline <-> 1-Pyrroline-5-carboxylate + 2 H+ + NADPH | cytosol | 1.5.1.2 | HMPREF9980_RS07875 or proC | -
L-ProlineNAD+ 5-Oxidoreductase | NAD+ + L-proline -> 1-Pyrroline-5-carboxylate + 2 H+ + NADH | cytosol | 1.5.1.2, 1.5.99.8 | HMPREF9980_RS07875 or proC | -
Proline Dehydrogenase | FAD + L-proline -> 1-Pyrroline-5-carboxylate + FADH2 + H+ | cytosol | 1.5.-.-, 1.5.99.8 | HMPREF9980_RS11490 | -
Adenosylmethionine Decarboxylase | S-Adenosyl-L-methionine + H+ -> S-Adenosylmethioninamine + CO2 | cytosol | 4.1.1.50 | - | -
allophanate hydrolase | Allophanate + H2O + 3 H+ -> 2 CO2 + 2 Ammonium | cytosol | 3.5.1.54 | (WP_002501128.1 or WP_002501153.1 or WP_002501127.1 or WP_002446594.1) or ((HMPREF9980_RS06005 or HMPREF9980_RS06315) and (HMPREF9980_RS06000 or HMPREF9980_RS06310)) | -
amidase | 4-Guanidinobutanamide + H2O -> 4-Guanidinobutanoate + Ammonium | cytosol | 3.5.1.4 | HMPREF9980_RS02040 | -
amidase | H2O + 2-Phenylacetamide -> Ammonium + phenylacetate | cytosol | 3.5.1.4 | HMPREF9980_RS02040 | -
amidase | Acetamide + H2O -> Acetate + Ammonium | cytosol | 3.5.1.4 | HMPREF9980_RS02040 | -
amidase | Acrylamide + H2O -> acrylate + Ammonium | cytosol | 3.5.1.4 | HMPREF9980_RS02040 | -
Arginine deiminase | L-arginine + H2O -> L-citrulline + Ammonium | cytosol | 3.5.3.6 | (WP_002446960.1 or HMPREF9980_RS03705) or (HMPREF9980_RS03705 or WP_002446960.1) | -
arginine decarboxylase | L-arginine + H+ -> agmatinium(2+) + CO2 | cytosol | 4.1.1.19 | HMPREF9980_RS00650 | -
ATP:agmatine N4-phosphotransferase | agmatinium(2+) + ATP <-> ADP + 2 H+ + N4-Phosphoagmatine | cytosol | - | HMPREF9980_RS00710 | -
Carbamate kinase | ATP + CO2 + Ammonium <-> ADP + Carbamoyl phosphate + 2 H+ | cytosol | 2.7.2.2 | HMPREF9980_RS05130 or WP_002501234.1 | -
N-acetylornithine carbamoyltransferase | N(2)-acetyl-L-ornithine + Carbamoyl phosphate -> N-Acetyl-L-citrulline + phosphate | cytosol | 2.1.3.9 | HMPREF9980_RS08615 or WP_002500932.1 | -
Creatinine iminohydrolase | creatinine + H2O + H+ <-> N-Methylhydantoin + Ammonium | cytosol | - | HMPREF9980_RS11480 | -
L-Erythro-4-Hydroxyglutamate:2-Oxoglutarate Aminotransferase | 2-Oxoglutarate + erythro-4-hydroxy-L-glutamate(1-) -> 4-hydroxy-2-oxoglutarate(2-) + L-glutamate | cytosol | 2.6.1.1 | HMPREF9980_RS02005 | -
gamma-glutamyl-gamma aminobutyric acid dehydrogenase | gamma-glutamyl-gamma-butyraldehyde + H2O + NADP+ <-> gamma-glutamyl-gamma aminobutyric acid + 2 H+ + NADPH | cytosol | 1.2.1.- | WP_002457472.1 or HMPREF9980_RS08395 | -
Gamma-glutamyl-gamma aminobutyric acid dehydrogenase, NAD | gamma-glutamyl-gamma-butyraldehyde + H2O + NAD+ <-> gamma-glutamyl-gamma aminobutyric acid + 2 H+ + NADH | cytosol | 1.2.1.- | WP_002457472.1 or HMPREF9980_RS08395 | -
methylthioadenosine nucleosidase | 5-Methylthioadenosine + H2O -> 5-Methylthio-D-ribose + Adenine | cytosol | 3.2.2.16 | HMPREF9980_RS06025 and HMPREF9980_RS06025 | -
Nitric Oxide Synthase (Intermediate Forming) | L-arginine + H+ + NADPH + O2 -> H2O + NADP+ + N-(omega)-Hydroxyarginine | cytosol | 1.14.13.39 | HMPREF9980_RS01905 | -
N-(omega)-Hydroxyarginine,NADPH:oxygen oxidoreductase (nitric-oxide-forming) | NADPH + 2 N-(omega)-Hydroxyarginine + 2 O2 -> 2 L-citrulline + 2 H2O + H+ + NADP+ + 2 Nitric oxide | cytosol | 1.14.13.165 | HMPREF9980_RS01905 | -
Proline dehydrogenase (trans-4-Hydroxy-L-proline) | trans-4-hydroxy-L-proline + FAD <-> L-1-Pyrroline-3-hydroxy-5-carboxylate + FADH2 + H+ | cytosol | 1.5.99.8 | HMPREF9980_RS11490 or HMPREF9980_RS05675 | -
Spermidine:putrescine 4-aminobutyltransferase | Putrescine + Spermidine <-> trimethylenediaminium + Homospermidine | cytosol | - | WP_002501265.1 or HMPREF9980_RS04770 | -
Putrescine:putrescine 4-aminobutyltransferase (ammonia-forming) | 2 Putrescine <-> Homospermidine + Ammonium | cytosol | - | WP_002501265.1 or HMPREF9980_RS04770 | -
Succinylarginine dihydrolase | 2 H2O + 2 H+ + N2-Succinyl-L-arginine -> CO2 + 2 Ammonium + N2-Succinyl-L-ornithine | cytosol | 2.6.1.69 | HMPREF9980_RS03705 or WP_002446960.1 | -
Spermidine acetyltransferase | Acetyl-CoA + Spermidine -> N(1)-acetylspermidinium(2+) + CoA + H+ | cytosol | 2.3.1.57 | WP_001832188.1 or HMPREF9980_RS00655 | -
Spermidine acetyltransferase (N8) | Acetyl-CoA + Spermidine -> CoA + H+ + N(8)-acetylspermidinium(2+) | cytosol | 2.3.1.57, 2.6.1.29 | HMPREF9980_RS00655 or WP_001832188.1 | -
urease | H2O + 2 H+ + Urea -> CO2 + 2 Ammonium | cytosol | 3.5.1.5 | (HMPREF9980_RS08795 and HMPREF9980_RS08790 and HMPREF9980_RS08800) or ((HMPREF9980_RS08785 or WP_002447294.1) and (HMPREF9980_RS08770 or WP_002500910.1) and (WP_002447293.1 or HMPREF9980_RS08780) and (HMPREF9980_RS08775 or WP_002500909.1)) | -

Genes: HMPREF9980_RS11470, 979214.3.842_19_1.peg, HMPREF9980_RS08615, WP_002500932.1, 979214.3.843_7.peg, WP_002501128.1, WP_002501153.1, WP_002501127.1, WP_002446594.1, HMPREF9980_RS06005, HMPREF9980_RS06315, HMPREF9980_RS06000, HMPREF9980_RS06310, HMPREF9980_RS02040, HMPREF9980_RS11435, WP_002446727.1, WP_002446960.1, HMPREF9980_RS03705, HMPREF9980_RS00650, HMPREF9980_RS00710, HMPREF9980_RS05130, WP_002501234.1, HMPREF9980_RS11480, HMPREF9980_RS02005, WP_002457472.1, HMPREF9980_RS08395, HMPREF9980_RS06025, HMPREF9980_RS01905, 979214.3.2293.peg, 979214.3.1376_17.peg, 979214.3.1706_17.peg, 979214.3.1964_17.peg, HMPREF9980_RS07875, proC, HMPREF9980_RS11490, HMPREF9980_RS05675, WP_002501265.1, HMPREF9980_RS04770, WP_001832188.1, HMPREF9980_RS00655, HMPREF9980_RS08795, HMPREF9980_RS08790, HMPREF9980_RS08800, HMPREF9980_RS08785, WP_002447294.1, HMPREF9980_RS08770, WP_002500910.1, WP_002447293.1, HMPREF9980_RS08780, HMPREF9980_RS08775, WP_002500909.1

Subsystem: Arginine and proline metabolism